626935.0 (lanl/friendlyNets): Arginine and proline metabolism
Organism: Collinsella tanakaei
3 reactions and 3 genes.
The model file names no subsystems; reactions are grouped by the subsystem or pathway that their identifiers have in BiGG, VMH, KEGG or MetaCyc, so a group may be only a fragment of its pathway.

1. Acetyl-CoA:L-glutamate N-acetyltransferase (rxn00192_c0), EC 2.3.1.1
   Acetyl-CoA + L-Glutamate → N-Acetyl-L-glutamate + CoA + H+  (cytosol)
   Genes: PWM16000.1 or PWM21300.1

2. Carbamoyl-phosphate:L-ornithine carbamoyltransferase (rxn01019_c0), EC 2.1.3.3
   Ornithine + Carbamoylphosphate → Citrulline + Phosphate + H+  (cytosol)
   Genes: PWM13299.1

3. L-glutamate 5-semialdehyde dehydratase (spontaneous) (rxn02374_c0)
   L-Glutamate5-semialdehyde → 1-Pyrroline-5-carboxylate + H2O + H+  (cytosol)